Tyrosine metabolism in Rhodomicrobium vannielii ATCC 17100
Subsystem of KBase model GCF_000166055.1, a genome-scale metabolic model of Rhodomicrobium vannielii ATCC 17100. It holds 3 reactions and 2 genes.
The model file names no subsystems; reactions are grouped by the subsystem or pathway that their identifiers have in BiGG, VMH, KEGG or MetaCyc, so a group may be only a fragment of its pathway.

- H+ + L-Tyrosine => CO2 + Tyramine in the cytosol. L-tyrosine carboxy-lyase (tyramine-forming) (EC 4.1.1.25, 4.1.1.28), encoded by RVAN_RS16200.
- H+ + 5-Carboxy-2-oxohept-3-enedioate => CO2 + 2-Hydroxyhepta-2,4-dienedioate in the cytosol. 5-Oxopent-3-ene-1,2,5-tricarboxylate carboxy-lyase (EC 4.1.1.68), encoded by RVAN_RS01040.
- 2-Hydroxyhepta-2,4-dienedioate => 2-Oxohept-3-enedioate in the cytosol. rxn02885 (EC 5.3.2.M1, 5.3.3.-), encoded by RVAN_RS01040.

Genes: RVAN_RS01040, RVAN_RS16200